Propanoate metabolism in Methanobrevibacter smithii (strain PS / ATCC 35061 / DSM 861)
Subsystem of Path2Models BMID000000140543, a genome-scale metabolic model of Methanobrevibacter smithii (strain PS / ATCC 35061 / DSM 861). It holds 7 reactions and 9 genes.
The model assigns no subsystems; reactions are grouped by the KEGG pathway of their KEGG reaction, so a group may be only a fragment of its pathway. Arrows are two-way because the pipeline did not curate directions.

- CoA + acetoacetyl-CoA(4-) ⇌ 2 acetyl-CoA(4-) in the intracellular. Acetyl-CoA:acetyl-CoA C-acetyltransferase (EC 2.3.1.16, 2.3.1.9), encoded by MSM_RS07830 [Msm_1562].
- H(+) + AMP + propionyl-CoA(4-) ⇌ CoA + propanoyl-AMP(1-) in the intracellular. Propionyladenylate:CoA propionyltransferase (EC 6.2.1.1, 6.2.1.17), encoded by MSM_RS01620 [Msm_0330].
- H(+) + ATP + propionate ⇌ diphosphate(3-) + propanoyl-AMP(1-) in the intracellular. ATP:propanoate adenylyltransferase (EC 2.8.3.1, 6.2.1.1, 6.2.1.17), encoded by MSM_RS01620 [Msm_0330].
- 2 H(+) + CO(2) + 2 reduced ferredoxin + propionyl-CoA(4-) ⇌ CoA + 2-oxobutanoate + 2 oxidized ferredoxin in the intracellular. 2-oxobutanoate:ferredoxin 2-oxidoreductase (CoA-propanoylating) (EC 1.2.7.1, 1.2.7.2), encoded by MSM_RS02785 [Msm_0557] or porD [Msm_0558] or porA [Msm_0559] or porB [Msm_0560].
- H(+) + NADH(2-) + propanal ⇌ propan-1-ol + NAD(+) in the intracellular. Propane-1,3-diol:NAD+ 1-oxidoreductase (EC 1.1.1.1, 1.1.1.202), encoded by MetaCyc_GHWZ_1417_MONOMER.
- ADP + phosphate + succinyl-CoA(5-) ⇌ CoA + succinate(2-) + ATP in the intracellular. Succinate:CoA ligase (ADP-forming) (EC 6.2.1.4, 6.2.1.5), encoded by sucD [Msm_0228] or sucC [Msm_0924].
- H(+) + CoA + succinate(2-) + GTP ⇌ GDP(2-) + phosphate + succinyl-CoA(5-) in the intracellular. Succinate:CoA ligase (GDP-forming) (EC 6.2.1.4), encoded by sucD [Msm_0228] or sucC [Msm_0924].

Genes: sucD, sucC, MSM_RS07830, MSM_RS01620, MSM_RS02785, porD, porA, porB, MetaCyc_GHWZ_1417_MONOMER